One subsystem of AGORA 1.03 Lactobacillus gasseri ATCC 33323, a genome-scale metabolic model of Lactobacillus gasseri ATCC 33323: 9 reactions and 7 genes.

- L-2-amino-3-oxobutanoic acid + proton → ammonioacetone + carbon dioxide in the cytosol. L-2-amino-3-oxobutanoate decarboxylation (spontaneous) (EC 1.1.1.381), no gene assigned.
- L-aspartate(1-) + ATP → 4-Phospho-L-aspartate + ADP in the cytosol. aspartate kinase, irreversible, encoded by 324831.17.peg.1073.
- L-Aspartate 4-semialdehyde + Nicotinamide adenine dinucleotide phosphate + hydrogenphosphate ⇌ 4-Phospho-L-aspartate + proton + Nicotinamide adenine dinucleotide phosphate - reduced in the cytosol. aspartate-semialdehyde dehydrogenase (EC 1.2.1.11), encoded by 324831.17.peg.1072.
- L-serine + 5,6,7,8-Tetrahydrofolate ⇌ Glycine + Water + 5,10-Methylenetetrahydrofolate in the cytosol. Glycine Hydroxymethyltransferase, Reversible (EC 2.1.2.1), encoded by 324831.17.peg.252.
- L-homoserine + Nicotinamide adenine dinucleotide ⇌ L-Aspartate 4-semialdehyde + proton + Nicotinamide adenine dinucleotide - reduced in the cytosol. homoserine dehydrogenase (NADH), encoded by 324831.17.peg.1070.
- L-homoserine + Nicotinamide adenine dinucleotide phosphate ⇌ L-Aspartate 4-semialdehyde + proton + Nicotinamide adenine dinucleotide phosphate - reduced in the cytosol. homoserine dehydrogenase (NADPH) (EC 1.1.1.3), encoded by 324831.17.peg.1070.
- ATP + L-homoserine → ADP + proton + O-phosphonato-L-homoserine(2-) in the cytosol. homoserine kinase (EC 2.7.1.39), encoded by 324831.17.peg.1069.
- Water + O-phosphonato-L-homoserine(2-) → hydrogenphosphate + L-threonine in the cytosol. Threonine Synthase (EC 4.2.3.1), encoded by 324831.17.peg.1071.
- L-threonine → 2-Oxobutanoate + Ammonium in the cytosol. L-Threonine Deaminase (EC 4.3.1.19), encoded by 324831.17.peg.1415.

Subsystem: Glycine, serine, alanine, and threonine metabolism